AGORA2 Staphylococcus aureus M0102: Pentose and glucuronate interconversions
Organism: Staphylococcus aureus M0102
3 reactions and 3 genes.

- L-arabinitol + Nicotinamide adenine dinucleotide phosphate <=> L-arabinose + proton + Nicotinamide adenine dinucleotide phosphate - reduced in the cytosol. L-arabinitol:NADP oxidoreductase (EC 1.1.1.21), encoded by SWO_RS12070 or SWO_RS07120.
- L-Ribulose 5-phosphate <=> L-Xylulose 5-phosphate in the cytosol. L-ribulose-5-phosphate 3-epimerase (EC 5.1.3.22, 5.-.-.-), encoded by 1157010.3.1060_38.peg.
- Water + 2 Nicotinamide adenine dinucleotide + UDPglucose <=> 3 proton + 2 Nicotinamide adenine dinucleotide - reduced + UDP-D-glucuronate in the cytosol. UDPglucoseNAD+ oxidoreductase (EC 1.1.1.22), no gene assigned.

Genes: SWO_RS12070, SWO_RS07120, 1157010.3.1060_38.peg